A KEGG organism pathway
Organism: Bacillus cereus ATCC 10987 (Prokaryotes > Bacteria > Bacilli > Bacillus)
Genes are placed on KEGG's reference pathway by orthology. The organism may not use every step.

## Reactions
  L-4-Hydroxyphenylglycine + L-Arginine + L-Serine => Nocardicin G. 5 ATP + 3 L-4-Hydroxyphenylglycine + L-Arginine + L-Serine + H2O <=> 5 AMP + 5 Diphosphate + Nocardicin G + L-4-Hydroxyphenylglycyl-L-arginine (R10880). Catalysed by MbtH protein: BCE_2403.
  L-Aspartate => 4-Phospho-L-aspartate. ATP + L-Aspartate <=> ADP + 4-Phospho-L-aspartate (R00480, EC 2.7.2.4). Catalysed by aspartate kinase: dapG (BCE_1883), dapG (BCE_3837).
  Sulfate => Adenylyl sulfate. ATP + Sulfate <=> Diphosphate + Adenylyl sulfate (R00529, EC 2.7.7.4). Catalysed by sulfate adenylyltransferase: sat (BCE_1545).
  Pyruvate + L-Aspartate 4-semialdehyde => (2S,4S)-4-Hydroxy-2,3,4,5-tetrahydrodipicolinate. L-Aspartate 4-semialdehyde + Pyruvate <=> (2S,4S)-4-Hydroxy-2,3,4,5-tetrahydrodipicolinate + H2O (R10147, EC 4.3.3.7). Catalysed by 4-hydroxy-tetrahydrodipicolinate synthase: BCE_3836, dapA (BCE_2861).
  (2S,4S)-4-Hydroxy-2,3,4,5-tetrahydrodipicolinate => 2,3,4,5-Tetrahydrodipicolinate. 2,3,4,5-Tetrahydrodipicolinate + NAD+ + H2O <=> (2S,4S)-4-Hydroxy-2,3,4,5-tetrahydrodipicolinate + NADH + H+ (R04198, EC 1.17.1.8). Catalysed by 4-hydroxy-tetrahydrodipicolinate reductase: dapB (BCE_1661).
  (2S,4S)-4-Hydroxy-2,3,4,5-tetrahydrodipicolinate => 2,3,4,5-Tetrahydrodipicolinate. 2,3,4,5-Tetrahydrodipicolinate + NADP+ + H2O <=> (2S,4S)-4-Hydroxy-2,3,4,5-tetrahydrodipicolinate + NADPH + H+ (R04199, EC 1.17.1.8). Catalysed by 4-hydroxy-tetrahydrodipicolinate reductase: dapB.

## Other genes on the map
  asd (BCE_2465): aspartate-semialdehyde dehydrogenase [K00133; EC 1.2.1.11]
  asd (BCE_3838): aspartate-semialdehyde dehydrogenase [K00133; EC 1.2.1.11]

This pathway is Monobactam biosynthesis - Bacillus cereus ATCC 10987.
KEGG pathway bca00261
Class: Metabolism > Biosynthesis of other secondary metabolites

Monobactams are beta-lactam antibiotics containing a monocyclic beta-lactam nucleus, which is structurally different from penicillin and cephalosporin core structures with another fused ring. This diagram shows biosynthesis of nocardicin A, a naturally occurring monobactam, via the pentapeptide formed by condensation of L-4-hydroxyphenylglycine (L-pHPG), L-arginine and L-serine. Other naturally occurring monobactams are also shown but the biosynthetic pathway is not yet fully characterized. Sulfazecin and other 3-aminomonobactamic acid derivatives are derived from serine or threonine, and tabtoxinine-beta-lactam is a phytotoxin. Aztreonam, a synthetic monobactam originally isolated as SQ 26,180 from Chromobacterium violaceum, is the first clinically used monobactam.
